1496.3070.PATRIC.KEGGprot.bhi (csbl/cdifficile_diet_interactions): Peptidoglycan biosynthesis
Organism: an organism or community that the file does not name
8 reactions and 10 genes.
The model file names no subsystems; reactions are grouped by the subsystem or pathway that their identifiers have in BiGG, VMH, KEGG or MetaCyc, so a group may be only a fragment of its pathway.
The model names genes by KEGG entries, such as halk:CUU95_12670. These are probably homologs, not this organism's own genes.

1. Udp-N-Acetylmuramoyl-L-Alanyl-D-Glutamyl-L-Lysine:Alanyl-D-Alanine Ligase (Adp-Forming) (rxn03140_c), EC 6.3.2.10
   UDP-N-acetylmuramoyl-L-alanyl-D-glutamyl-L-lysine + ATP + Ala-Ala <-> UDP-N-acetylmuramoyl-L-alanyl-D-glutamyl-L-lysyl-D-alanyl-D-alanine + ADP + Phosphate + H+  (cytosol)
   Genes: halk:CUU95_12670 or cdf:CD630_26550 or thu:AC731_011185 or dsf:UWK_01734

2. Undecaprenyl-diphosphate phosphohydrolase (rxn03901_c), EC 3.6.1.27
   Bactoprenyl diphosphate + H2O -> Phosphate + 2 H+ + Undecaprenylphosphate  (cytosol)
   Genes: pdc:CDIF630_03270 or cdf:CD630_13320 or cari:FNU76_10650

3. Udpmurac(Oyl-L-Ala-D-Gamma-Glu-L-Lys-D-Ala-D-Ala):Undecaprenyl-Phosphate Phospho-N-Acetylmuramoyl-Pentapeptide-Transferase (rxn03903_c), EC 2.7.8.13
   Undecaprenylphosphate + UDPMurAc(oyl-L-Ala-D-gamma-Glu-L-Lys-D-Ala-D-Ala) <-> MurAc(oyl-L-Ala-D-gamma-Glu-L-Lys-D-Ala-D-Ala)-diphospho- undecaprenol + UMP  (cytosol)
   Genes: pdc:CDIF630_02908

4. Udp-N-Acetylmuramoyl-L-Alanyl-Gamma-D-Glutamyl-Meso-2,6-Diaminopimeloyl-D-Alanyl-D-Alanine:Undecaprenyl-Phosphate Phospho-N-Acetylmuramoyl-Pentapeptide-Transferase (rxn03904_c), EC 2.7.8.13
   Undecaprenylphosphate + UDP-N-acetylmuramoyl-L-alanyl-D-glutamyl-6-carboxy-L-lysyl-D-alanyl- D-alanine <-> UMP + Undecaprenyl-diphospho-N-acetylmuramoyl-L-alanyl-D-glutamyl-meso-2-6-diaminopimeloyl-D-alanyl-D-alanine  (cytosol)
   Genes: pdc:CDIF630_02908

5. Udp-N-Acetyl-D-Glucosamine:Undecaprenyl-Diphospho-N-Acetylmuramoyl-L-Alanyl-Gamma-D-Glutamyl-Meso-2,6-Diaminopimeloyl-D-Alanyl-D-Alanine 4-Beta-N-Acetylglucosaminlytransferase (rxn03408_c), EC 2.4.1.227
   Undecaprenyl-diphospho-N-acetylmuramoyl-L-alanyl-D-glutamyl-meso-2-6-diaminopimeloyl-D-alanyl-D-alanine + UDP-N-acetylglucosamine <-> Undecaprenyl-diphospho-N-acetylmuramoyl--N-acetylglucosamine-L-ala-D-glu-meso-2-6-diaminopimeloyl-D-ala-D-ala + UDP  (cytosol)
   Genes: lxy:O159_16300 or pdc:CDIF630_02905

6. Udp-N-Acetyl-D-Glucosamine:N-Acetyl-Alpha-D-Muramyl(Oyl-L-Ala-Gamma-D-Glu-L-Lys-D-Ala-D-Ala)-Diphosphoundecaprenol 4-Beta-N-Acetylglucosaminlytransferase (rxn03933_c), EC 2.4.1.227
   MurAc(oyl-L-Ala-D-gamma-Glu-L-Lys-D-Ala-D-Ala)-diphospho- undecaprenol + UDP-N-acetylglucosamine <-> Undecaprenyl-diphospho-N-acetylmuramoyl-(N-acetylglucosamine)-L-alanyl-gamma-D-glutamyl-L-lysyl-D-alanyl-D-alanine + UDP  (cytosol)
   Genes: lxy:O159_16300 or pdc:CDIF630_02905

7. UDP-N-acetylmuramoyl-L-alanyl-D-glutamate:L-lysine ligase (rxn02010_c), EC 6.3.2.7
   ATP + L-Lysine + UDP-N-acetylmuramoyl-L-alanyl-D-glutamate -> UDP-N-acetylmuramoyl-L-alanyl-gamma-D-glutamyl-L-lysine + ADP + Phosphate + H+  (cytosol)

8. UDP-N-acetylmuramoyl-L-alanyl-D-glutamyl-L-lysine:alanyl-D-alanine (rxn03141_c), EC 6.3.2.10
   ATP + Ala-Ala + UDP-N-acetylmuramoyl-L-alanyl-gamma-D-glutamyl-L-lysine -> UDPMurAc(oyl-L-Ala-D-gamma-Glu-L-Lys-D-Ala-D-Ala) + ADP + Phosphate + H+  (cytosol)

Genes: halk:CUU95_12670, cdf:CD630_26550, thu:AC731_011185, dsf:UWK_01734, lxy:O159_16300, pdc:CDIF630_02905, pdc:CDIF630_02908, pdc:CDIF630_03270, cdf:CD630_13320, cari:FNU76_10650